AGORA2 Escherichia coli KTE18, a genome-scale metabolic model of Escherichia coli KTE18: subsystems with one or two reactions

Zeatin biosynthesis
1. 2-Isopentenyl-diphosphate:ATP delta2-isopentenyltransferase (2IPDPIPT)
   ATP + Dimethylallyl diphosphate + H+ <=> Isopentenyladenosine-5-triphosphate + Diphosphate  (cytosol)
   Genes: WE3_RS04660 or WP_001525760.1
2. 2-Isopentenyl-diphosphate:ADP delta2-isopentenyltransferase (IPDPIPT)
   ADP + Dimethylallyl diphosphate + H+ <=> Isopnetenyladenosine-5-diphosphate + Diphosphate  (cytosol)
   Genes: WE3_RS04660 or WP_001525760.1

Toluene degradation
1. (3S)-3-Hydroxyacyl-CoA:NAD+ oxidoreductase (3HACOAOR)
   (Hydroxymethylphenyl)succinyl-CoA + NAD+ <=> Benzoylsuccinyl-CoA + H+ + NADH  (cytosol)
   Genes: WE3_RS01115 or WE3_RS08970
2. 4-Carboxymethyl-4-methylbut-2-en-1,4-olide methylmutase (CMMBMM)
   4-Methylmuconolactone <=> 3-Methylmuconolactone  (cytosol)
   Genes: WP_001295318.1

Carbon fixation pathways in prokaryotes
1. 3-Hydroxypropionyl-CoA hydro-lyase (3HPCOAHL)
   3-hydroxypropanoyl-CoA(4-) <=> H2O + acryloyl-CoA(4-)  (cytosol)
   Genes: (WP_001059068.1 or WE3_RS08970 or WE3_RS01115 or WP_001523787.1) or (WP_001069461.1 or WE3_RS11580)

Glycine, serine and threonine metabolism
1. 2-Aminobut-2-enoate aminohydrolase (spontaneous) (ABAH)
   2-Aminobut-2-enoate + H2O <=> 2-Oxobutanoate + Ammonium  (cytosol)
   Genes: WE3_RS11255

Ether lipid metabolism
1. Acyl-CoA:1-O-alk-1-enyl-glycero-3-phosphocholine 2-O-acyltransferase (AGPCAT)
   Acyl coenzyme A + 1-Alkenylglycerophosphocholine <=> Choline plasmalogen + CoA + H+  (cytosol)
   Genes: WP_001213854.1

Atrazine degradation
1. biuret amidohydrolase (BUAMDH)
   Biuret + H2O <=> Allophanate + Ammonium  (cytosol)
   Genes: WE3_RS04160 or WP_000114984.1
2. Biuret amidohydrolase (BURTADH)
   Biuret + H2O + H+ <=> CO2 + Ammonium + Urea  (cytosol)
   Genes: WE3_RS04160 or WP_000114984.1

Transport, extracellular
1. Benzamide diffusion extracellular to periplasm (BZAMtex)
   Benzamide [extracellular space] <=> Benzamide [periplasm]

C5-branched dibasic acid metabolism
1. (3S)-citryl-CoA oxaloacetate-lyase (acetyl-CoA-forming) (CCOAOAAL)
   (3S)-Citryl-CoA <=> Acetyl-CoA + H+ + Oxaloacetate  (cytosol)
   Genes: WE3_RS14935 or WP_000478684.1

Oxidative phosphorylation
1. Cytochrome c peroxidase (CCP), EC 1.11.1.5
   2 Ferrocytochrome C + Hydrogen peroxide + 2 H+ => 2 Ferricytochrome c + 2 H2O  (cytosol)
   Genes: WP_000784836.1
2. Inorganic Diphosphatase (PPA), EC 3.6.1.1
   H2O + Diphosphate => H+ + 2 phosphate  (cytosol)
   Genes: WE3_RS21455 or WP_000055070.1

Biosynthesis of siderophore group nonribosomal peptides
1. isochorismatase (ICHORT), EC 3.3.2.1
   H2O + Isochorismate => 2,3-Dihydro-2,3-dihydroxybenzoate + Pyruvate  (cytosol)
   Genes: WE3_RS17410 or (WE3_RS01225 or WP_000997105.1)
2. 2,3-dihydro-2,3-dihydroxybenzoate dehydrogenase (DHBD), EC 1.3.1.28
   2,3-Dihydro-2,3-dihydroxybenzoate + NAD+ <=> 2,3-Dihydroxybenzoate + H+ + NADH  (cytosol)
   Genes: WE3_RS17405

Nicotine degradation
1. 2,3-Dimethylmalate pyruvate-lyase (DMMPL)
   2,3-Dimethylmalate <=> Propionate + Pyruvate  (cytosol)
   Genes: WP_000639996.1
2. Methylitaconate delta2-delta3-isomerase (MACNTDI)
   Methylitaconate <=> 2,3-Dimethylmaleate  (cytosol)
   Genes: WP_000715213.1

Diterpenoid biosynthesis
1. (Gibberellin-9),2-oxoglutarate:oxygen oxidoreductase (3beta-hydroxylating) (G92OGLUOR)
   2-Oxoglutarate + Gibberellin A9 + O2 <=> CO2 + Gibberellin A4 + Succinate  (cytosol)
   Genes: WP_000004069.1
2. (Gibberellin-20),2-oxoglutarate:oxygen oxidoreductase (3beta-hydroxylating) (GOGOR)
   2-Oxoglutarate + Gibberellin 20 + O2 => CO2 + Gibberellin 1 + Succinate  (cytosol)
   Genes: WP_000004069.1

Heparan sulfate degradation
1. B-galactosidase (Lactulose) (GALASE_LACTL)
   H2O + Lactulose => D-Fructose + D-Galactose  (cytosol)
   Genes: 1169337.3.924_12.peg

tRNA Charging
1. glutamyl-tRNA reductase (GLUTRR), EC 1.2.1.70
   L-Glutamyl-tRNA(Glu) + H+ + NADPH => L-Glutamate 1-semialdehyde + NADP+ + tRNA (Glu)  (cytosol)
   Genes: WP_000173201.1 or WE3_RS14165
2. Glutamyl-tRNA synthetase (GLUTRS), EC 6.1.1.17
   ATP + L-glutamate + tRNA (Glu) => AMP + L-Glutamyl-tRNA(Glu) + Diphosphate  (cytosol)
   Genes: WE3_RS08475

Inorganic ion metabolism
1. Hg:NADP+ oxidoreductase (HGOR)
   Mercury + NADP+ <=> H+ + Hg2+ + NADPH  (cytosol)
   Genes: WE3_RS10575

Glycosphingolipid metabolism
1. Beta-Galactosidase (HMR_0819), EC 3.2.1.23
   gibberellin A1(1-) + H2O => GA2 + D-Galactose  (cytosol)
   Genes: WP_001524144.1 or WE3_RS18395

Arachidonic acid metabolism
1. Glutathione Peroxidase (HMR_0960), EC 1.11.1.9
   5(S)-HPETE(1-) + 2 Reduced glutathione => 5(S)-HETE + Oxidized glutathione + H2O  (cytosol)
   Genes: WE3_RS12225 or WP_001154187.1

Bile acid synthesis
1. Propanoyl Coenzyme A C-Acyltransferase cytosolic (HMR_1710c)
   3a,7a-Dihydroxy-5b-24-oxocholestanoyl-CoA + CoA => chenodeoxycholoyl coenzyme a + Propanoyl-CoA  (cytosol)
   Genes: WE3_RS18405 or WP_024186886.1
2. Alcohol Dehydrogenase Bile Acid Biosynthesis (r0739)
   NAD+ + 5beta-cholestane-3alpha,7alpha,26-triol <=> H+ + NADH + 3alpha,7alpha-dihydroxy-5beta-cholestan-26-al  (cytosol)
   Genes: WE3_RS21255 or WE3_RS13080 or WE3_RS02635 or WE3_RS16995 or WP_001058802.1 or WP_001314371.1 or WE3_RS13990 or WP_001524289.1 or WE3_RS18455

Histone phosphorylation
1. [Protein]-L-serine epimerase (LSERE)
   Protein serine <=> [Protein]-D-serine  (cytosol)
   Genes: WE3_RS00480 or WP_001312258.1
2. ATP:protein-L-histidine N(pi)-phosphotransferase (PHPT)
   ATP + Protein histidine => ADP + H+ + Protein N-pros-phosphohistidine  (cytosol)
   Genes: WE3_RS09185 or WP_000095707.1 or WE3_RS04940

Limonene and pinene degradation
1. cis-2-Methyl-5-isopropylhexa-2,5-dienal dehydrogenase (MIPHDDH)
   cis-2-Methyl-5-isopropylhexa-2,5-dienal + H2O + NAD+ <=> cis-2-Methyl-5-isopropylhexa-2,5-dienoic acid + 2 H+ + NADH  (cytosol)
   Genes: WP_000799949.1 or WP_001289165.1 or WE3_RS03445
2. trans-2-Methyl-5-isopropylhexa-2,5-dienal dehydrogenase (TMIPHDH)
   H2O + NAD+ + trans-2-Methyl-5-isopropylhexa-2,5-dienal <=> 2 H+ + NADH + trans-2-Methyl-5-isopropylhexa-2,5-dienoic acid  (cytosol)
   Genes: WP_001289165.1 or WP_000799949.1 or WE3_RS03445

Naphthalene degradation
1. Spore photoproduct lyase (EC 4.1.99.-) (NP2MSUCCS)
   2-Methylnaphthalene + Fumarate => Naphthyl-2-methyl-succinic acid  (cytosol)
   Genes: WP_001076989.1
2. Acetyl-CoA:acetoacetyl-CoA transferase, alpha subunit (EC 2.8.3.8) (SNCOAT), EC 2.8.3.-
   Naphthyl-2-methyl-succinic acid + Succinyl-CoA <=> Naphthyl-2-methyl-succinyl-CoA + Succinate  (cytosol)
   Genes: (WE3_RS12305 or WE3_RS09545 or WE3_RS22490) and (WE3_RS22490 or WE3_RS09550 or WE3_RS12305)

D-Arginine and D-ornithine metabolism
1. Ornithine racemase (ORNR)
   Ornithine <=> D-ornithinium(1+)  (cytosol)
   Genes: WE3_RS01115 or WE3_RS08970

Cyanoamino acid metabolism
1. (Z)-phenylacetaldehyde-oxime hydro-lyase (PACALDOHL)
   (Z)-Phenylacetaldehyde oxime <=> Benzyl cyanide + H2O  (cytosol)
   Genes: WP_000197847.1 or WE3_RS14285 or WP_001147315.1 or WE3_RS22475

CoA catabolism
1. (R)-Pantetheine Amidohydrolase (PNTEH), EC 3.5.1.92
   H2O + pantetheine => cysteaminium + (R)-Pantothenate  (cytosol)
   Genes: WP_001524781.1 or WE3_RS12075
2. ATP:Pantothenate 4-Phosphotransferase (r0679), EC 2.7.1.33
   N-[(R)-pantothenoyl]-L-cysteinate + ATP <=> N-((R)-4-Phosphopantothenoyl)-L-cysteine + ADP + H+  (cytosol)
   Genes: WE3_RS00430

Lipoate metabolism
1. RE1944 (RE1944C), EC 2.3.1.65
   ATP + Lipoate <=> lipoyl-AMP(1-) + Diphosphate  (cytosol)
   Genes: WE3_RS20720 or WE3_RS20725

Isoquinoline alkaloid biosynthesis
1. (R)-reticuline:NADP+ oxidoreductase (RTCLNOR)
   1,2-Dehydroreticulinium + NADPH <=> NADP+ + (R)-Reticuline  (cytosol)
   Genes: WE3_RS03065 or WP_001524690.1
2. S-Adenosyl-L-methionine:unsaturated-phospholipid methyltransferase (SALMMT)
   S-Adenosyl-L-methionine + Phospholipid olefinic fatty acid <=> S-Adenosyl-L-homocysteine + H+ + Phospholipid methylene fatty acid  (cytosol)
   Genes: WE3_RS01170

Carbon fixation in photosynthetic organisms
1. Sedoheptulose 1,7-bisphosphate 1-phosphohydrolase (S17BPH)
   H2O + Sedoheptulose 1,7-bisphosphate => phosphate + Sedoheptulose 7-phosphate  (cytosol)
   Genes: WE3_RS10490